GCA_900200035.1 (dienerlab/2026_strain_course): L-tryptophan degradation IV (via indole-3-lactate)
Organism: an organism or community that the file does not name
16 reactions and 5 genes.

1. L-Aspartate:2-oxoglutarate aminotransferase (rxn00260_c0), EC 2.6.1.1, 2.6.1.57, 2.6.1.27
   2-Oxoglutarate + L-Aspartate <-> L-Glutamate + Oxaloacetate  (cytosol)
   Genes: FZTC01000007_1_6 or FZTC01000009_1_54 or FZTC01000015_1_898 or FZTC01000017_1_27

2. L-Tryptophan:2-oxoglutarate aminotransferase (rxn00483_c0), EC 2.6.1.1, 2.6.1.57, 2.6.1.27
   2-Oxoglutarate + L-Tryptophan <-> L-Glutamate + Indolepyruvate  (cytosol)
   Genes: FZTC01000007_1_6 or FZTC01000009_1_54 or FZTC01000015_1_898 or FZTC01000017_1_27

3. L-Phenylalanine:2-oxoglutarate aminotransferase (rxn00493_c0), EC 2.6.1.1, 2.6.1.57, 2.6.1.27
   2-Oxoglutarate + L-Phenylalanine <-> L-Glutamate + Phenylpyruvate  (cytosol)
   Genes: FZTC01000007_1_6 or FZTC01000009_1_54 or FZTC01000015_1_898 or FZTC01000017_1_27

4. L-Tyrosine:2-oxoglutarate aminotransferase (rxn00527_c0), EC 2.6.1.1, 2.6.1.57, 2.6.1.27
   2-Oxoglutarate + L-Tyrosine <-> L-Glutamate + p-hydroxyphenylpyruvate  (cytosol)
   Genes: FZTC01000007_1_6 or FZTC01000009_1_54 or FZTC01000015_1_898 or FZTC01000017_1_27

5. L-Cysteine:2-oxoglutarate aminotransferase (rxn00647_c0), EC 2.6.1.1, 2.6.1.57, 2.6.1.27
   2-Oxoglutarate + L-Cysteine <-> L-Glutamate + Mercaptopyruvate  (cytosol)
   Genes: FZTC01000007_1_6 or FZTC01000009_1_54 or FZTC01000015_1_898 or FZTC01000017_1_27

6. L-Cysteate:2-oxoglutarate aminotransferase (rxn01757_c0), EC 2.6.1.1, 2.6.1.57, 2.6.1.27
   2-Oxoglutarate + L-Cysteate <-> L-Glutamate + 3-Sulfopyruvate  (cytosol)
   Genes: FZTC01000007_1_6 or FZTC01000009_1_54 or FZTC01000015_1_898 or FZTC01000017_1_27

7. 3-Sulfino-L-alanine:2-oxoglutarate aminotransferase (rxn01906_c0), EC 2.6.1.1, 2.6.1.57, 2.6.1.27
   2-Oxoglutarate + 3-Sulfinoalanine <-> L-Glutamate + 3-Sulfinopyruvate  (cytosol)
   Genes: FZTC01000007_1_6 or FZTC01000009_1_54 or FZTC01000015_1_898 or FZTC01000017_1_27

8. 5-Hydroxy-L-tryptophan:2-oxoglutarate aminotransferase (rxn01947_c0), EC 2.6.1.1, 2.6.1.57, 2.6.1.27
   2-Oxoglutarate + 5-Hydroxy-L-tryptophan <-> L-Glutamate + 5-Hydroxyindolepyruvate  (cytosol)
   Genes: FZTC01000007_1_6 or FZTC01000009_1_54 or FZTC01000015_1_898 or FZTC01000017_1_27

9. L-erythro-4-Hydroxyglutamate:2-oxoglutarate aminotransferase (rxn15507_c0), EC 2.6.1.1, 2.6.1.57, 2.6.1.27
   2-Oxoglutarate + (2S,4R)-2-amino-4-hydroxypentanedioate <-> L-Glutamate + (2R)-2-hydroxy-4-oxopentanedioate  (cytosol)
   Genes: FZTC01000007_1_6 or FZTC01000009_1_54 or FZTC01000015_1_898 or FZTC01000017_1_27

10. 4-hydroxyphenyllactate:NAD+ oxidoreductase (rxn02392_c0), EC 1.1.1.110
   NAD + HPL <-> H+ + NADH + p-hydroxyphenylpyruvate  (cytosol)
   Genes: FZTC01000019_1_47

11. (R)-3-(4-hydroxyphenyl)lactate:NAD+ 2-oxidoreductase (rxn02393_c0), EC 1.1.1.110
   NAD + (R)-3-(4-Hydroxyphenyl)lactate <-> H+ + NADH + p-hydroxyphenylpyruvate  (cytosol)
   Genes: FZTC01000019_1_47

12. 4-Hydroxyphenyllactate:NADP+ oxidoreductase (rxn02394_c0), EC 1.1.1.110
   NADP + HPL <-> H+ + NADPH + p-hydroxyphenylpyruvate  (cytosol)
   Genes: FZTC01000019_1_47

13. (R)-3-(4-hydroxyphenyl)lactate:NADP+ 2-oxidoreductase (rxn02395_c0), EC 1.1.1.110
   NADP + (R)-3-(4-Hydroxyphenyl)lactate <-> H+ + NADPH + p-hydroxyphenylpyruvate  (cytosol)
   Genes: FZTC01000019_1_47

14. Phenyllactate:NAD+ oxidoreductase (rxn00997_c0), EC 1.1.1.110
   NAD + PLCT <-> H+ + NADH + Phenylpyruvate  (cytosol)
   Genes: FZTC01000019_1_47

15. Phenyllactate:NADP+ oxidoreductase (rxn00998_c0), EC 1.1.1.110
   NADP + PLCT <-> H+ + NADPH + Phenylpyruvate  (cytosol)
   Genes: FZTC01000019_1_47

16. Indolelactate:NAD+ oxidoreductase (rxn01447_c0), EC 1.1.1.110
   NAD + Indolelactate <-> H+ + NADH + Indolepyruvate  (cytosol)
   Genes: FZTC01000019_1_47